Carotenoid biosynthesis in Saccharothrix espanaensis DSM 44229
Subsystem of KBase model GCF_000328705.1, a genome-scale metabolic model of Saccharothrix espanaensis DSM 44229. It holds 3 reactions and 2 genes.
The model file names no subsystems; reactions are grouped by the subsystem or pathway that their identifiers have in BiGG, VMH, KEGG or MetaCyc, so a group may be only a fragment of its pathway.

1. Geranylgeranyl-diphosphate:geranylgeranyl-diphosphate geranylgeranyltransferase, EC 2.5.1.32, 2.5.1.99
   2 Geranylgeranyl diphosphate → PPi + H+ + Prephytoene diphosphate  (cytosol)
   Genes: BN6_RS24600 and BN6_RS08105

2. prephytoene diphosphate:geranylgeranyl-diphosphate geranylgeranyltransferase, EC 2.5.1.32
   Prephytoene diphosphate → PPi + H+ + 15-cis-Phytoene  (cytosol)
   Genes: BN6_RS24600 and BN6_RS08105

3. prephytoene diphosphate:geranylgeranyl-diphosphate geranylgeranyltransferase, EC 2.5.1.32
   Prephytoene diphosphate → PPi + H+ + Phytoene  (cytosol)
   Genes: BN6_RS24600 and BN6_RS08105